One subsystem of No description (dengxiao01/model_contorl), a genome-scale metabolic model of Caulobacter vibrioides NA1000: 4 reactions and 4 genes.
The model file names no subsystems; reactions are grouped by the subsystem or pathway that their identifiers have in BiGG, VMH, KEGG or MetaCyc, so a group may be only a fragment of its pathway.

reaction | equation | compartment | EC | gene rule | PMID
mnxr100277 | L-glutamyl 5-phosphate + ADP <-> ATP + L-glutamate | generic compartment 1 | 2.7.2.11 | proB;CCNA_00316 | -
mnxr138060 | L-aspartate + ATP + L-citrulline <-> diphosphate + N-(L-Arginino)succinate + AMP | generic compartment 1 | 6.3.4.5 | argG;CCNA_00128 | -
mnxr95530 | N-acetyl-L-glutamate 5-semialdehyde + NADP(+) + phosphate <-> N-acetyl-L-glutamyl 5-phosphate + H(+) + NADPH | generic compartment 1 | 1.2.1.38 | argC;CCNA_01442 | -
mnxr95256 | N-acetyl-L-glutamyl 5-phosphate + ADP <-> ATP + N-acetyl-L-glutamate | generic compartment 1 | 2.7.2.8 | argB;CCNA_00285 | -

Genes: proB;CCNA_00316, argG;CCNA_00128, argB;CCNA_00285, argC;CCNA_01442

Subsystem: Arginine and proline metabolism